Purine metabolism in Saccharomyces cerevisiae
Subsystem of Lahtvee2016 - Automatically generated model for S. cerevisiae - osmo600_3 (BioModels MODEL1511100017), a genome-scale metabolic model of Saccharomyces cerevisiae. It holds 19 reactions.

1. Phosphoribosylaminoimidazole-succinocarboxamide synthase, EC 6.3.2.6
   ATP + L-aspartate + 1-(5-phospho-D-ribosyl)-5-amino-4-imidazolecarboxylate <-> ADP + (2S)-2-[5-amino-1-(5-phospho-beta-D-ribosyl)imidazole-4-carboxamido]succinic acid + phosphate  (cytosol)

2. Adenylosuccinate lyase, EC 4.3.2.2
   (2S)-2-[5-amino-1-(5-phospho-beta-D-ribosyl)imidazole-4-carboxamido]succinic acid <-> fumarate + 5-amino-1-(5-phospho-D-ribosyl)imidazole-4-carboxamide  (cytosol)

3. Phosphoribosylaminoimidazolecarboxamide formyltransferase, EC 2.1.2.3
   10-formyltetrahydrofolate + 5-amino-1-(5-phospho-D-ribosyl)imidazole-4-carboxamide <-> 5-formamido-1-(5-phospho-D-ribosyl)imidazole-4-carboxamide + tetrahydrofolate  (cytosol)

4. IMP cyclohydrolase, EC 3.5.4.10
   5-formamido-1-(5-phospho-D-ribosyl)imidazole-4-carboxamide <-> IMP + H2O  (cytosol)

5. Adenylosuccinate synthetase, EC 6.3.4.4
   IMP + GTP + L-aspartate -> GDP + N6-(1,2-dicarboxyethyl)-AMP + phosphate  (cytosol)

6. Adenylosuccinate lyase, EC 4.3.2.2
   N6-(1,2-dicarboxyethyl)-AMP <-> AMP + fumarate  (cytosol)

7. Probable inosine-5'-monophosphate dehydrogenase IMD3, EC 1.1.1.205
   IMP + NAD(+) + H2O -> xanthosine 5'-phosphate + NADH  (cytosol)

8. GMP synthase [glutamine-hydrolyzing], EC 6.3.5.2
   xanthosine 5'-phosphate + ATP + L-glutamine + H2O -> AMP + GMP + L-glutamate + diphosphate  (cytosol)

9. Guanylate kinase, EC 2.7.4.8
   GMP + ATP <-> ADP + GDP  (cytosol)

10. Guanylate kinase, EC 2.7.4.8
   GMP + dATP <-> GDP + dADP  (cytosol)

11. Phosphoribosylaminoimidazole carboxylase, EC 4.1.1.21
   1-(5-phospho-D-ribosyl)-5-amino-4-imidazolecarboxylate <-> 5-amino-1-(5-phospho-D-ribosyl)imidazole + CO2  (cytosol)

12. Amidophosphoribosyltransferase, EC 2.4.2.14
   L-glutamine + 5-phospho-alpha-D-ribose 1-diphosphate + H2O -> 5-phospho-D-ribosylamine + L-glutamate + diphosphate  (cytosol)

13. Phosphoribosylamine--glycine ligase, EC 6.3.4.13
   ATP + glycine + 5-phospho-D-ribosylamine <-> ADP + N(1)-(5-phospho-D-ribosyl)glycinamide + phosphate  (cytosol)

14. Phosphoribosylglycinamide formyltransferase, EC 2.1.2.2
   10-formyltetrahydrofolate + N(1)-(5-phospho-D-ribosyl)glycinamide -> tetrahydrofolate + N(2)-formyl-N(1)-(5-phospho-D-ribosyl)glycinamide  (cytosol)

15. Phosphoribosylformylglycinamidine synthase, EC 6.3.5.3
   ATP + L-glutamine + N(2)-formyl-N(1)-(5-phospho-D-ribosyl)glycinamide + H2O -> ADP + L-glutamate + 2-formamido-N(1)-(5-phospho-D-ribosyl)acetamidine + phosphate  (cytosol)

16. Phosphoribosylformylglycinamidine cyclo-ligase, EC 6.3.3.1
   ATP + 2-formamido-N(1)-(5-phospho-D-ribosyl)acetamidine -> ADP + 5-amino-1-(5-phospho-D-ribosyl)imidazole + phosphate  (cytosol)

17. AMP deaminase, EC 3.5.4.6
   AMP + H2O -> IMP + NH3  (cytosol)

18. ATP adenylyltransferase, EC 2.7.7.53
   ADP + ATP -> P1,P4-bis(5'-adenosyl) tetraphosphate + phosphate  (cytosol)

19. Guanylate kinase, EC 2.7.4.8
   dGMP + ATP <-> dGDP + ADP  (cytosol)